Peptidoglycan biosynthesis in Chlamydophila pneumoniae J138
Subsystem of Path2Models BMID000000141010, a genome-scale metabolic model of Chlamydophila pneumoniae J138. It holds 13 reactions and 15 genes.
The model assigns no subsystems; reactions are grouped by the KEGG pathway of their KEGG reaction, so a group may be only a fragment of its pathway. Arrows are two-way because the pipeline did not curate directions.

- H(+) + UDP-N-acetylmuramoyl-L-alanyl-D-glutamyl-6-carboxy-L-lysyl-D-alanyl-D-alanine + ADP + phosphate <-> UDP-N-acetylmuramoyl-L-alanyl-D-gamma-glutamyl-meso-2,6-diaminoheptanedioate(4-) + ATP + D-alanyl-D-alanine in the intracellular. UDP-N-acetylmuramoyl-L-alanyl-D-glutamyl-meso-2,6-diaminoheptanedioate:D-alanyl-D-alanine ligase(ADP-forming) (EC 6.3.2.10, 6.3.2.15), encoded by CPj0899. KEGG R04617.
- H(+) + ADP + UDP-N-acetyl-alpha-D-muramoyl-L-alanyl-gamma-D-glutamyl-L-lysyl-D-alanyl-D-alanine + phosphate <-> ATP + D-alanyl-D-alanine + UDP-N-acetylmuramoyl-L-alanyl-D-gamma-glutamyl-L-lysine(3-) in the intracellular. UDP-N-acetylmuramoyl-L-alanyl-D-glutamyl-L-lysine:alanyl-D-alanine ligase (ADP-forming) (EC 6.3.2.10), encoded by CPj0899. KEGG R04573.
- H(+) + D-alanyl-D-alanine + ADP + phosphate <-> 2 D-alanine zwitterion + ATP in the intracellular. D-alanine:D-alanine ligase (ADP-forming) (EC 6.3.2.4), encoded by CPj0905 or MetaCyc_GH8N_938_MONOMER. KEGG R01150.
- H(+) + UDP-N-acetylmuramoyl-L-alanyl-D-gamma-glutamyl-meso-2,6-diaminoheptanedioate(4-) + ADP + phosphate <-> ATP + meso-2,6-diaminopimelic acid dizwitterion + UDP-N-acetylmuramoyl-L-alanyl-D-glutamate(4-) in the intracellular. UDP-N-acetylmuramoyl-L-alanyl-D-glutamate:(L)-meso-2,6-diaminoheptanedioate gamma-ligase (ADP-forming) (EC 6.3.2.13), encoded by CPj0418 or MetaCyc_GH8N_429_MONOMER. KEGG R02788.
- H(+) + ADP + phosphate + UDP-N-acetylmuramoyl-L-alanyl-D-glutamate(4-) <-> UDP-N-acetylmuramoyl-L-alaninate(3-) + ATP + D-glutamate in the intracellular. UDP-N-acetylmuramoyl-L-alanine:D-glutamate ligase(ADP-forming) (EC 6.3.2.9), encoded by CPj0901 or MetaCyc_GH8N_934_MONOMER. KEGG R02783.
- H(+) + UDP-N-acetylmuramoyl-L-alaninate(3-) + ADP + phosphate <-> ATP + L-alanine zwitterion + UDP-N-acetyl-alpha-D-muramate in the intracellular. UDP-N-acetylmuramate:L-alanine ligase (ADP-forming) (EC 6.3.2.8), encoded by CPj0905 or MetaCyc_GH8N_938_MONOMER. KEGG R03193.
- H(+) + NADH(2-) + UDP-N-acetyl-3-O-(1-carboxylatovinyl)-alpha-D-glucosamine <-> UDP-N-acetyl-alpha-D-muramate + NAD(+) in the intracellular. UDP-N-acetylmuramate:NADP+ oxidoreductase (EC 1.1.1.158), encoded by CPj0988. KEGG R03191.
- H(+) + UDP-N-acetyl-3-O-(1-carboxylatovinyl)-alpha-D-glucosamine + NADPH <-> NADP(+) + UDP-N-acetyl-alpha-D-muramate in the intracellular. UDP-N-acetylmuramate:NADP+ oxidoreductase (EC 1.1.1.158), encoded by CPj0988 or MetaCyc_GH8N_1021_MONOMER. KEGG R03192.
- H(+) + undecaprenyldiphosphonato-N-acetyl-(N-acetylglucosaminyl)muramoyl-L-alanyl-gamma-D-glutamyl-L-lysyl-D-alanyl-D-alanine + UDP <-> undecaprenyldiphosphonato-N-acetylmuramoyl-L-alanyl-D-gamma-glutamyl-L-lysyl-D-alanyl-D-alanine + UDP-N-acetyl-alpha-D-glucosamine(2-) in the intracellular. UDP-N-acetyl-D-glucosamine:N-acetyl-alpha-D-muramyl(oyl-L-Ala-gamma-D-Glu-L-Lys-D-Ala-D-Ala)-diphosphoundecaprenol 4-beta-N-acetylglucosaminlytransferase (EC 2.4.1.227), encoded by CPj0904 or MetaCyc_GH8N_937_MONOMER. KEGG R05662, R06173.
- undecaprenyldiphosphonato-N-acetylmuramoyl-L-alanyl-D-gamma-glutamyl-L-lysyl-D-alanyl-D-alanine + UMP(2-) <-> UDP-N-acetyl-alpha-D-muramoyl-L-alanyl-gamma-D-glutamyl-L-lysyl-D-alanyl-D-alanine + ditrans,octacis-undecaprenyl phosphate in the intracellular. UDPMurAc(oyl-L-Ala-D-gamma-Glu-L-Lys-D-Ala-D-Ala):undecaprenyl-phosphate phospho-N-acetylmuramoyl-pentapeptide-transferase (EC 2.7.8.13), encoded by CPj0900. KEGG R05629.
- UDP-N-acetylmuramoyl-L-alanyl-D-glutamyl-6-carboxy-L-lysyl-D-alanyl-D-alanine + ditrans,octacis-undecaprenyl phosphate <-> N-acetylmuramoyl-L-alanyl-D-glutamyl-meso-2,6-diaminopimelyl-D-alanyl-D-alanine-diphosphoundecaprenol + UMP(2-) in the intracellular. UDP-N-acetylmuramoyl-L-alanyl-gamma-D-glutamyl-meso-2,6-diaminopimeloyl-D-alanyl-D-alanine:undecaprenyl-phosphate phospho-N-acetylmuramoyl-pentapeptide-transferase (EC 2.7.8.13), encoded by CPj0900 or MetaCyc_GH8N_933_MONOMER. KEGG R05630.
- H(+) + N-acetylmuramoyl-L-alanyl-D-glutamyl-meso-2,6-diaminopimelyl-D-alanyl-D-alanine-diphosphoundecaprenyl-N-acetylglucosamine + UDP <-> N-acetylmuramoyl-L-alanyl-D-glutamyl-meso-2,6-diaminopimelyl-D-alanyl-D-alanine-diphosphoundecaprenol + UDP-N-acetyl-alpha-D-glucosamine(2-) in the intracellular. UDP-N-acetyl-D-glucosamine:undecaprenyl-diphospho-N-acetylmuramoyl-L-alanyl-gamma-D-glutamyl-meso-2,6-diaminopimeloyl-D-alanyl-D-alanine 4-beta-N-acetylglucosaminlytransferase (EC 2.4.1.227), encoded by CPj0904 or MetaCyc_GH8N_937_MONOMER. KEGG R05032, R06174.
- UDP-N-acetyl-alpha-D-glucosamine(2-) + phosphoenolpyruvate <-> UDP-N-acetyl-3-O-(1-carboxylatovinyl)-alpha-D-glucosamine + phosphate in the intracellular. Phosphoenolpyruvate:UDP-N-acetyl-D-glucosamine 1-carboxyvinyl-transferase (EC 2.5.1.7), encoded by CPj0571 or MetaCyc_GH8N_582_MONOMER. KEGG R00660.